Bacteroides uniformis ATCC 8492 (cgj-tang/MAMBO_MCMC_run): Nucleotide interconversion
Organism: Bacteroides uniformis ATCC 8492
15 reactions and 9 genes.
The model file names no subsystems; reactions are grouped by the subsystem or pathway that their identifiers have in BiGG, VMH, KEGG or MetaCyc, so a group may be only a fragment of its pathway.

reaction | equation | compartment | EC | gene rule | PMID
23PDE2: 2,3-Cyclic UMP 3-nucleotidohydrolase | 2',3'-cyclic UMP(1-) + H2O -> 3'-UMP(2-) + H+ | cytosol | 3.1.4.16 | 0000000.0.peg.1439 or 0000000.0.peg.2180 | -
23PDE4: 2,3-Cyclic CMP 3-nucleotidohydrolase | 2,3-Cyclic CMP + H2O -> 3-cmp + H+ | cytosol | 3.1.4.16 | 0000000.0.peg.1439 or 0000000.0.peg.2180 | -
23PDE7: 2,3-Cyclic AMP 3-nucleotidohydrolase | 2,3-Cyclic AMP + H2O -> 3'-AMP(2-) + H+ | cytosol | 3.1.4.16 | 0000000.0.peg.1439 or 0000000.0.peg.2180 | -
23PDE9: 2,3-Cyclic GMP 3-nucleotidohydrolase | 2,3-Cyclic GMP + H2O -> 3-GMP + H+ | cytosol | 3.1.4.16 | 0000000.0.peg.1439 or 0000000.0.peg.2180 | -
ADK10: adenylate kinase (dTTP) | AMP + dTTP <-> ADP + dTDP | cytosol | - | 411479.10.peg.67 | -
ADK11: adenylate kinase (dUTP) | AMP + dUTP <-> ADP + dUDP | cytosol | - | 411479.10.peg.67 | -
URIDK3: ATP:dUMP phosphotransferase | ATP + dUMP <-> ADP + dUDP | cytosol | 3.2.1.18 | 0000000.0.peg.339 | -
ADK5: adenylate kinase (CTP) | AMP + CTP <-> ADP + CDP | cytosol | - | 411479.10.peg.67 | -
ADK7: adenylate kinase (dATP) | AMP + dATP <-> ADP + dADP | cytosol | - | 411479.10.peg.67 | -
r0345: ATP:AMP phosphotransferase Purine metabolism EC:2.7.4.11 | ATP + dAMP(2-) <-> ADP + dADP | cytosol | 2.7.4.11 | 0000000.0.peg.67 | -
ADK8: adenylate kinase (dCTP) | AMP + dCTP <-> ADP + dCDP | cytosol | - | 411479.10.peg.67 | -
ADK9: adenylate kinase (dGTP) | AMP + dGTP <-> ADP + dGDP | cytosol | - | 411479.10.peg.67 | -
CYTDK3: ITPcytidine 5-phosphotransferase | Cytidine + ITP(3-) -> CMP + H+ + IDP(3-) | cytosol | 2.7.4.14 | 0000000.0.peg.1802 or 0000000.0.peg.1833 | -
CYTDK4: UTPcytidine 5-phosphotransferase | Cytidine + UTP -> CMP + H+ + UDP | cytosol | 2.7.1.48 | 0000000.0.peg.3408 or 0000000.0.peg.4016 | -
UTPATPT: Uridine triphosphate:AMP phosphotransferase | AMP + UTP <-> ADP + UDP | cytosol | 2.7.4.10 | 411479.10.peg.67 | -

Genes: 0000000.0.peg.1439, 0000000.0.peg.2180, 411479.10.peg.67, 0000000.0.peg.1802, 0000000.0.peg.1833, 0000000.0.peg.3408, 0000000.0.peg.4016, 0000000.0.peg.339, 0000000.0.peg.67